Cardiolipin Biosynthesis CL(18:1(11Z)/22:5(7Z,10Z,13Z,16Z,19Z)/18:2(9Z,12Z)/18:1(9Z)) (SMP0070714, PW071730)

Organism: Mus musculus
Category: Metabolic

Summary:
Cardiolipin (CL) is an important component of the inner mitochondrial membrane where it constitutes about 20% of the total lipid composition. It is essential for the optimal function of numerous enzymes that are involved in mitochondrial energy metabolism (Wikipedia). Cardiolipin biosynthesis occurs mainly in the mitochondria, but there also exists an alternative synthesis route for CDP-diacylglycerol that takes place in the endoplasmic reticulum. This second route may supplement this pathway. All membrane-localized enzymes are coloured dark green in the image. First, dihydroxyacetone phosphate (or glycerone phosphate) from glycolysis is used by the cytosolic enzyme glycerol-3-phosphate dehydrogenase [NAD(+)] to synthesize sn-glycerol 3-phosphate. Second, the mitochondrial outer membrane enzyme glycerol-3-phosphate acyltransferase esterifies an acyl-group to the sn-1 position of sn-glycerol 3-phosphate to form 1-acyl-sn-glycerol 3-phosphate (lysophosphatidic acid or LPA). Third, the enzyme 1-acyl-sn-glycerol-3-phosphate acyltransferase converts LPA into phosphatidic acid (PA or 1,2-diacyl-sn-glycerol 3-phosphate) by esterifying an acyl-group to the sn-2 position of the glycerol backbone. PA is then transferred to the inner mitochondrial membrane to continue cardiolipin synthesis. Fourth, magnesium-dependent phosphatidate cytidylyltransferase catalyzes the conversion of PA into CDP-diacylglycerol. Fifth, CDP-diacylglycerol--glycerol-3-phosphate 3-phosphatidyltransferase synthesizes phosphatidylglycerophosphate (PGP). Sixth, phosphatidylglycerophosphatase and protein-tyrosine phosphatase dephosphorylates PGP to form phosphatidylglycerol (PG). Last, cardiolipin synthase catalyzes the synthesis of cardiolipin by transferring a phosphatidyl group from a second CDP-diacylglycerol to PG. It requires a divalent metal cation cofactor.

Steps:
1. NADH + Dihydroxyacetone phosphate + Hydrogen Ion => NAD + Glycerol 3-phosphate; enzyme: Glycerol-3-phosphate dehydrogenase [NAD(+)], cytoplasmic (Gpd1)
2. Glycerol 3-phosphate + cis-Vaccenoyl-CoA => Coenzyme A + LPA(18:1(11Z)/0:0); enzyme: Glycerol-3-phosphate acyltransferase 1, mitochondrial (Gpam)
3. Clupanodonoyl-CoA + LPA(18:1(11Z)/0:0) => Coenzyme A + PA(18:1(11Z)/22:5(7Z,10Z,13Z,16Z,19Z)); enzyme: 1-acyl-sn-glycerol-3-phosphate acyltransferase epsilon (Agpat5)
4. Transport: PA(18:1(11Z)/22:5(7Z,10Z,13Z,16Z,19Z)) [Mitochondrial Outer Membrane] => PA(18:1(11Z)/22:5(7Z,10Z,13Z,16Z,19Z)) [Mitochondrial Inner Membrane]
5. Cytidine triphosphate + PA(18:1(11Z)/22:5(7Z,10Z,13Z,16Z,19Z)) => CDP-DG(18:1(11Z)/22:5(7Z,10Z,13Z,16Z,19Z)) + Pyrophosphate; enzyme: Phosphatidate cytidylyltransferase 2 (Cds2); EC 2.7.7.41
6. CDP-DG(18:1(11Z)/22:5(7Z,10Z,13Z,16Z,19Z)) + Glycerol 3-phosphate => Cytidine monophosphate + PGP(18:1(11Z)/22:5(7Z,10Z,13Z,16Z,19Z)); enzyme: CDP-diacylglycerol--glycerol-3-phosphate 3-phosphatidyltransferase, mitochondrial (Pgs1); EC 2.7.8.5
7. Water + PGP(18:1(11Z)/22:5(7Z,10Z,13Z,16Z,19Z)) => Phosphate + PG(18:1(11Z)/22:5(7Z,10Z,13Z,16Z,19Z)); enzyme: Phosphatidylglycerophosphatase and protein-tyrosine phosphatase 1 (Ptpmt1)
8. CDP-DG(18:2(9Z,12Z)/18:1(9Z)) + PG(18:1(11Z)/22:5(7Z,10Z,13Z,16Z,19Z)) => Cytidine monophosphate + CL(18:1(11Z)/22:5(7Z,10Z,13Z,16Z,19Z)/18:2(9Z,12Z)/18:1(9Z)); enzyme: Cardiolipin synthase (CMP-forming) (Crls1)

Linked pathways:
Glycolysis via Dihydroxyacetone phosphate

Proteins:
Glycerol-3-phosphate acyltransferase 1, mitochondrial (Gpam, Q61586); Phosphatidylglycerophosphatase and protein-tyrosine phosphatase 1 (Ptpmt1, Q66GT5); CDP-diacylglycerol--glycerol-3-phosphate 3-phosphatidyltransferase, mitochondrial (Pgs1, Q8BHF7); Phosphatidate cytidylyltransferase 2 (Cds2, Q99L43); 1-acyl-sn-glycerol-3-phosphate acyltransferase epsilon (Agpat5, Q9D1E8); Cardiolipin synthase (CMP-forming) (Crls1, Q80ZM8); Glycerol-3-phosphate dehydrogenase [NAD(+)], cytoplasmic (Gpd1, P13707)

Metabolites:
CDP-DG(18:1(11Z)/22:5(7Z,10Z,13Z,16Z,19Z)); CDP-DG(18:2(9Z,12Z)/18:1(9Z)); CL(18:1(11Z)/22:5(7Z,10Z,13Z,16Z,19Z)/18:2(9Z,12Z)/18:1(9Z)); Clupanodonoyl-CoA; Coenzyme A; Cytidine monophosphate; Cytidine triphosphate; Dihydroxyacetone phosphate; Glycerol 3-phosphate; Hydrogen Ion; LPA(18:1(11Z)/0:0); NAD; NADH; PA(18:1(11Z)/22:5(7Z,10Z,13Z,16Z,19Z)); PG(18:1(11Z)/22:5(7Z,10Z,13Z,16Z,19Z)); PGP(18:1(11Z)/22:5(7Z,10Z,13Z,16Z,19Z)); Phosphate; Pyrophosphate; Water; cis-Vaccenoyl-CoA